Sulfur cycle - Lysinibacillus irui
KEGG pathway liu01320
Organism: Lysinibacillus irui (Prokaryotes > Bacteria > Bacilli > Lysinibacillus)
Projected from a reference pathway through KEGG orthologs, so not all of it need apply to this organism.
Only part of this genome's gene assignments is listed here.
Class: Pathway map

Sulfur is one of the six most common chemical elements CHNOPS that constitute living organisms. This map shows a biogeochemical cycle of sulfur compounds and how different microorganisms are responsible for chemical transformations under different environments including atmospheric, hydrospheric and lithospheric environments. Details of chemical reactions and responsible enzymes are shown in map00920 for Sulfur metabolism. Here chemical transformations are represented by KEGG modules, including sulfur reduction from elemental sulfur to hydrogen sulfide by sulfur-reducing bacteria and archaea, sulfide oxidation from hydrogen sulfide to elemental sulfur by sulfur-oxidizing phototrophs, sulfur oxidataion from thiosulfate to sulfate by sulfur-oxidizing chemotrophs, dissimilatory sulfate reduction by sulfate-reducing bacteria and archaea, and assimilatory sulfate reduction by both prokaryotes and eukaryotes excluding animals.

## Assimilatory sulfate reduction, sulfate => H2S (module M00176, complete in this genome)
(1) Sulfate => Adenylyl sulfate. ATP + Sulfate <=> Diphosphate + Adenylyl sulfate (R00529, EC 2.7.7.4). Catalysed by sulfate adenylyltransferase: sat (OU989_17475).
(2) Adenylyl sulfate => 3'-Phosphoadenylyl sulfate. ATP + Adenylyl sulfate <=> ADP + 3'-Phosphoadenylyl sulfate (R00509, EC 2.7.1.25). Catalysed by adenylylsulfate kinase: cysC (OU989_17470).
(3) 3'-Phosphoadenylyl sulfate => Sulfite. Thioredoxin + 3'-Phosphoadenylyl sulfate <=> Thioredoxin disulfide + Sulfite + Adenosine 3',5'-bisphosphate (R02021, EC 1.8.4.8). Catalysed by phosphoadenosine phosphosulfate reductase: OU989_17485.
(4) Sulfite => Hydrogen sulfide. Hydrogen sulfide + 3 NADP+ + 3 H2O <=> Sulfite + 3 NADPH + 3 H+ (R00858, EC 1.8.1.2). Catalysed by sulfite reductase (NADPH) flavoprotein alpha-component: OU989_17515; sulfite reductase (NADPH) hemoprotein beta-component: cysI (OU989_17510).

## Further reactions
Thiosulfate => Tetrathionate. 2 Thiosulfate + 2 Ferricytochrome c <=> Tetrathionate + 2 Ferrocytochrome c (R00029, EC 1.8.2.2). Catalysed by thiosulfate dehydrogenase: OU989_20545.
Hydrogen sulfide => L-Cysteine. O-Acetyl-L-serine + Hydrogen sulfide <=> L-Cysteine + Acetate (R00897, EC 2.5.1.47). Catalysed by cysteine synthase: cysK (OU989_00500).

## Modules complete in this genome
Cysteine biosynthesis, serine => cysteine (M00021)
Assimilatory sulfate reduction, sulfate => H2S (M00176)
